A KEGG organism pathway
Organism: Janthinobacterium sp. 17J80-10 (Prokaryotes > Bacteria > Betaproteobacteria > Janthinobacterium)
Derived from the reference map by orthology, which does not show that the pathway is active here.

Reactions
- L-Tyrosine <=> 3-(4-Hydroxyphenyl)pyruvate. L-Tyrosine + 2-Oxoglutarate <=> 3-(4-Hydroxyphenyl)pyruvate + L-Glutamate (R00734, EC 2.6.1.57, 2.6.1.9). Catalysed by histidinol-phosphate aminotransferase: EKL02_03610; aromatic-amino-acid transaminase: EKL02_09915, EKL02_13655.
- Prephenate => 3-(4-Hydroxyphenyl)pyruvate. Prephenate + NAD+ <=> 3-(4-Hydroxyphenyl)pyruvate + CO2 + NADH + H+ (R01728, EC 1.3.1.12). Catalysed by prephenate dehydrogenase: EKL02_06285.

The pathway described above: Novobiocin biosynthesis - Janthinobacterium sp. 17J80-10
KEGG pathway jaj00401
Class: Metabolism > Biosynthesis of other secondary metabolites
